Alanine and aspartate metabolism in Enterococcus faecalis B2488
Subsystem of AGORA2 Enterococcus faecalis B2488, a genome-scale metabolic model of Enterococcus faecalis B2488, version 2.01. It holds 6 reactions and 7 genes.

1. Alanine glyoxylate aminotransferase (irreversible) (AGTi), EC 2.6.1.44
   L-alanine + glyoxylate -> Glycine + Pyruvate  (cytosol)
   Genes: S9W_RS18020 and S9W_RS18020

2. Alanine Racemase (ALAR), EC 5.1.1.1
   L-alanine <-> D-alanine  (cytosol)
   Genes: 1157357.3.815.peg

3. D-alanine--D-alanine ligase (EC 6.3.2.4) (ALAALA)
   2 D-alanine + ATP -> ADP + D-Alanyl-D-alanine + H+ + phosphate  (cytosol)

4. Argininosuccinate Lyase (ARGSL), EC 4.3.2.1
   N(omega)-(L-Arginino)succinate <-> L-arginine + Fumarate  (cytosol)
   Genes: 1157357.3.2202_25.peg

5. L-Asparagine Amidohydrolase / Cyanoamino Acid Metabolism / Nitrogen Metabolism Ec:3.5.1.1 Ec:3.5.1.38 (r0127)
   L-asparagine + H2O -> L-aspartate + Ammonium  (cytosol)
   Genes: 1157357.3.1116_15.peg

6. Aspartate Transaminase (ASPTA), EC 2.6.1.1
   2-Oxoglutarate + L-aspartate <-> L-glutamate + Oxaloacetate  (cytosol)
   Genes: 1157357.3.156.peg or 1157357.3.2212.peg or 1157357.3.856.peg

Genes: S9W_RS18020, 1157357.3.815.peg, 1157357.3.2202_25.peg, 1157357.3.156.peg, 1157357.3.2212.peg, 1157357.3.856.peg, 1157357.3.1116_15.peg